phosphatidylcholine biosynthesis I in an organism or community that the file does not name
Subsystem of MAG4 (Sahak212/metabolic_models), a genome-scale metabolic model of an organism or community that the file does not name. It holds 4 reactions and 1 gene.

1. CDP-choline:1,2-diacyl-sn-glycerol cholinephosphotransferase, EC 2.7.8.2, 2.7.8.16
   CDPcholine + 1,2-Diacyl-sn-glycerol -> H+ + CMP + Lecithin  (cytosol)
   Genes: contig_4_1414451_1413489
   KEGG R01321; MetaNetX MNXR106923

2. CDP-choline:1-alkyl-2-acetylglycerol cholinephosphotransferase, EC 2.7.8.2, 2.7.8.16
   CDPcholine + 1-Alkyl-2-acetyl-sn-glycerol <-> H+ + CMP + 2-Acetyl-1-alkyl-sn-glycero-3-phosphocholine  (cytosol)
   Genes: contig_4_1414451_1413489
   KEGG R04321; MetaNetX MNXR108810

3. CMP-N-trimethyl-2-aminoethylphosphonate:1,2-diacylglycerol cholinephosphotransferase, EC 2.7.8.2, 2.7.8.16
   1,2-Diacyl-sn-glycerol + CMP-2-trimethylaminoethylphosphonate <-> H+ + CMP + Diacylglyceryl-2-trimethylaminoethylphosphonate  (cytosol)
   Genes: contig_4_1414451_1413489
   KEGG R04922; MetaNetX MNXR109221

4. rxn07266, EC 2.7.8.2, 2.7.8.16
   CDPcholine + 1-Alkyl-2-acylglycerol <-> H+ + CMP + 1-Radyl-2-acyl-sn-glycero-3-phosphocholine  (cytosol)
   Genes: contig_4_1414451_1413489
   MetaNetX MNXR95531